One subsystem of M. tuberculosis iNJ661 (Braden-Griebel/mycogeneexplorer), a genome-scale metabolic model of Mycobacterium tuberculosis H37Rv: 41 reactions and 19 genes.

- 2 ATP + L-Glutamine + H2O + Bicarbonate → 2 ADP + Carbamoyl phosphate + L-Glutamate + 2 H+ + Phosphate in the cytosol. carbamoyl-phosphate synthase (glutamine-hydrolysing) (EC 6.3.5.5), encoded by carA [Rv1383].
- L-Aspartate + Carbamoyl phosphate → N-Carbamoyl-L-aspartate + H+ + Phosphate in the cytosol. aspartate carbamoyltransferase (EC 2.1.3.2), encoded by pyrB [Rv1380].
- (S)-Dihydroorotate + H2O ⇌ N-Carbamoyl-L-aspartate + H+ in the cytosol. dihydroorotase (EC 3.5.2.3), encoded by pyrC [Rv1381].
- ATP + CMP ⇌ ADP + CDP in the cytosol. cytidylate kinase (CMP) (EC 2.7.4.14), encoded by cmk [Rv1712].
- ATP + CDP ⇌ ADP + CTP in the cytosol. nucleoside-diphosphate kinase (ATP:CDP) (EC 2.7.4.6), encoded by ndkA [Rv2445c].
- CTP + H2O + H+ → Ammonium + UTP in the cytosol. dCTP deaminase (EC 3.5.4.13), encoded by dcd [Rv0321].
- ATP + Ammonium + UTP → ADP + CTP + 2 H+ + Phosphate in the cytosol. CTP synthase (NH3) (EC 6.3.4.2), encoded by pyrG [Rv1699].
- CTP + H2O → CMP + H+ + Diphosphate in the cytosol. Nucleoside triphosphate pyrophosphorylase (ctp) (EC 3.6.1.65, 3.6.1.8, 3.6.1.9), no gene assigned.
- ATP + L-Glutamine + H2O + UTP → ADP + CTP + L-Glutamate + 2 H+ + Phosphate in the cytosol. CTP synthase (glutamine) (EC 6.3.4.2), encoded by pyrG [Rv1699].
- ATP + UDP ⇌ ADP + UTP in the cytosol. nucleoside-diphosphate kinase (ATP:UDP) (EC 2.7.4.6), encoded by ndkA [Rv2445c].
- Reduced thioredoxin + UTP → dUTP + H2O + Oxidized thioredoxin in the cytosol. ribonucleoside-triphosphate reductase (UTP) (EC 1.17.4.2), no gene assigned.
- dUTP + H2O → dUMP + H+ + Diphosphate in the cytosol. dUTP diphosphatase (EC 3.6.1.23), encoded by dut [Rv2697c].
- dUMP + H2O → Deoxyuridine + Phosphate in the cytosol. _5'-nucleotidase (dUMP) (EC 3.1.3.5), no gene assigned.
- ATP + Deoxyuridine → ADP + dUMP + H+ in the cytosol. deoxyuridine kinase (ATP:Deoxyuridine) (EC 2.7.1.145, 2.7.1.21), no gene assigned.
- dUMP + 5,10-Methylenetetrahydrofolate → 7,8-Dihydrofolate + dTMP in the cytosol. thymidylate synthase (EC 2.1.1.45), encoded by thyX [Rv2754c] or thyA [Rv2764c].
- ATP + dTMP ⇌ ADP + dTDP in the cytosol. dTMP kinase (EC 2.7.4.9), encoded by tmk [Rv3247c].
- ATP + dTDP ⇌ ADP + dTTP in the cytosol. nucleoside-diphosphate kinase (ATP:dTDP) (EC 2.7.4.6), encoded by ndkA [Rv2445c].
- ATP + dUMP ⇌ ADP + dUDP in the cytosol. uridylate kinase (dUMP) (EC 2.7.4.13, 2.7.4.4, 2.7.4.9), no gene assigned.
- ATP + dUDP ⇌ ADP + dUTP in the cytosol. nucleoside-diphosphate kinase (ATP:dUDP) (EC 2.7.4.6), encoded by ndkA [Rv2445c].
- Deoxyuridine + Phosphate ⇌ 2-Deoxy-D-ribose 1-phosphate + Uracil in the cytosol. deoxyuridine phosphorylase (EC 2.4.2.1, 2.4.2.2, 2.4.2.3), no gene assigned.
- 5-Phospho-alpha-D-ribose 1-diphosphate + Uracil → Diphosphate + UMP in the cytosol. uracil phosphoribosyltransferase (EC 2.4.2.9), encoded by upp [Rv3309c].
- H2O + UMP → Phosphate + Uridine in the cytosol. _5'-nucleotidase (UMP) (EC 3.1.3.5), no gene assigned.
- GTP + Uridine → GDP + H+ + UMP in the cytosol. uridine kinase (GTP:Uridine) (EC 2.7.1.48), no gene assigned.
- ATP + UMP ⇌ ADP + UDP in the cytosol. UMP kinase (EC 2.7.4.14), encoded by cmk [Rv1712].
- alpha-D-Ribose 5-phosphate + Uracil ⇌ H2O + Pseudouridine 5'-phosphate in the cytosol. yUMP synthetase (EC 4.2.1.70), encoded by truA [Rv3455c] and truB [Rv2793c].
- H+ + NADPH + Oxidized thioredoxin → NADP+ + Reduced thioredoxin in the cytosol. thioredoxin reductase (NADPH) (EC 1.8.1.9), encoded by trxB2 [Rv3913].
- ATP + dCMP ⇌ ADP + dCDP in the cytosol. cytidylate kinase (dCMP) (EC 2.7.4.14), encoded by cmk [Rv1712].
- ATP + dCDP ⇌ ADP + dCTP in the cytosol. nucleoside-diphosphate kinase (ATP:dCDP) (EC 2.7.4.6), encoded by ndkA [Rv2445c].
- dCTP + H2O + H+ → dUTP + Ammonium in the cytosol. dCTP deaminase (EC 3.5.4.13), encoded by dcd [Rv0321].
- Deoxycytidine + H2O + H+ → Deoxyuridine + Ammonium in the cytosol. deoxycytidine deaminase (EC 3.5.4.14), no gene assigned.
- (S)-Dihydroorotate + Ubiquinone-8 → Orotate + Ubiquinol-8 in the cytosol. dihydoorotic acid dehydrogenase (quinone8) (EC 1.3.3.1), encoded by pyrD [Rv2139].
- (S)-Dihydroorotate + Menaquinone 6 ⇌ Menaquinol 6 + Orotate in the cytosol. dihydroorotic acid dehydrogenase (menaquinone 6) (EC 1.3.3.1), encoded by pyrD [Rv2139].
- Orotidine 5'-phosphate + Diphosphate ⇌ Orotate + 5-Phospho-alpha-D-ribose 1-diphosphate in the cytosol. orotate phosphoribosyltransferase (EC 2.4.2.10), encoded by pyrE [Rv0382c].
- (S)-Dihydroorotate + Menaquinone 8 → Menaquinol 8 + Orotate in the cytosol. dihydroorotic acid (menaquinone-8) (EC 1.3.3.1), encoded by pyrD [Rv2139].
- ATP + GDP ⇌ ADP + GTP in the cytosol. nucleoside-diphosphate kinase (ATP:GDP) (EC 2.7.4.6), encoded by ndkA [Rv2445c].
- ATP + dGDP ⇌ ADP + dGTP in the cytosol. nucleoside-diphosphate kinase (ATP:dGDP) (EC 2.7.4.6), encoded by ndkA [Rv2445c].
- ATP + dADP ⇌ ADP + dATP in the cytosol. nucleoside-diphosphate kinase (ATP:dADP) (EC 2.7.4.6), encoded by ndkA [Rv2445c].
- ATP + IDP ⇌ ADP + ITP in the cytosol. nucleoside-diphosphate kinase (ATP:IDP) (EC 2.7.4.6), encoded by ndkA [Rv2445c].
- CMP + H2O → Cytidine + Phosphate in the cytosol. _5'-nucleotidase (CMP) (EC 3.1.3.5), no gene assigned.
- Cytidine + H2O + H+ → Ammonium + Uridine in the cytosol. cytidine deaminase (EC 3.5.4.5), encoded by cdd [Rv3315c].
- H+ + Orotidine 5'-phosphate → CO2 + UMP in the cytosol. orotidine-5'-phosphate decarboxylase (EC 4.1.1.23), encoded by pyrF [Rv1385].

Subsystem: Pyrimidine Metabolism